One subsystem of Path2Models BMID000000140211, a genome-scale metabolic model of Pelagibacter sp. (strain IMCC9063): 12 reactions and 10 genes.
The model assigns no subsystems; reactions are grouped by the KEGG pathway of their KEGG reaction, so a group may be only a fragment of its pathway. Arrows are two-way because the pipeline did not curate directions.

1. D-fructose-1,6-bisphosphate D-glyceraldehyde-3-phosphate-lyase (glycerone-phosphate-forming), EC 4.1.2.13
   D-fructofuranose 1,6-bisphosphate(4-) ⇌ D-glyceraldehyde 3-phosphate + glycerone phosphate  (intracellular)
   Genes: SAR11G3_01433 or MetaCyc_GHAA_1468_MONOMER

2. D-glyceraldehyde-3-phosphate aldose-ketose-isomerase, EC 5.3.1.1
   glycerone phosphate ⇌ D-glyceraldehyde 3-phosphate  (intracellular)
   Genes: SAR11G3_01058 or MetaCyc_GHAA_1077_MONOMER

3. D-Fructose 1-phosphate D-glyceraldehyde-3-phosphate-lyase, EC 4.1.2.13
   D-glyceraldehyde + glycerone phosphate ⇌ D-fructofuranose 1-phosphate(2-)  (intracellular)
   Genes: SAR11G3_01433 or MetaCyc_GHAA_1468_MONOMER

4. D-Fructose-1,6-bisphosphate 1-phosphohydrolase, EC 3.1.3.11
   H2O + D-fructofuranose 1,6-bisphosphate(4-) ⇌ beta-D-fructofuranose 6-phosphate(2-) + phosphate  (intracellular)
   Genes: SAR11G3_01122 or MetaCyc_GHAA_1146_MONOMER

5. ATP:D-fructose-6-phosphate 1-phosphotransferase, EC 2.7.1.11
   H(+) + D-fructofuranose 1,6-bisphosphate(4-) + ADP ⇌ ATP + beta-D-fructofuranose 6-phosphate(2-)  (intracellular)
   Genes: SAR11G3_01122

6. diphosphate:D-fructose-6-phosphate 1-phosphotransferase, EC 2.7.1.90
   H(+) + D-fructofuranose 1,6-bisphosphate(4-) + phosphate ⇌ diphosphate(3-) + beta-D-fructofuranose 6-phosphate(2-)  (intracellular)
   Genes: SAR11G3_01122

7. D-mannose-6-phosphate aldose-ketose-isomerase, EC 5.3.1.8
   beta-D-fructofuranose 6-phosphate(2-) ⇌ D-mannopyranose 6-phosphate(2-)  (intracellular)
   Genes: MetaCyc_GHAA_1113_MONOMER

8. D-mannose 6-phosphate 1,6-phosphomutase, EC 5.4.2.8
   alpha-D-mannose 1-phosphate(2-) ⇌ D-mannopyranose 6-phosphate(2-)  (intracellular)
   Genes: SAR11G3_01287 or MetaCyc_GHAA_1448_MONOMER

9. ATP:D-fructose 6-phosphotransferase, EC 2.7.1.1, 2.7.1.4
   H(+) + ADP + beta-D-fructofuranose 6-phosphate(2-) ⇌ beta-D-fructofuranose + ATP  (intracellular)
   Genes: MetaCyc_GHAA_439_MONOMER

10. GTP:alpha-D-mannose-1-phosphate guanylyltransferase, EC 2.7.7.13
   H(+) + GTP + alpha-D-mannose 1-phosphate(2-) ⇌ diphosphate(3-) + GDP-alpha-D-mannose  (intracellular)
   Genes: MetaCyc_GHAA_1113_MONOMER

11. GDP:D-mannose-1-phosphate guanylyltransferase, EC 2.7.7.22
   H(+) + GDP-alpha-D-mannose + phosphate ⇌ H(+) + GDP(2-) + alpha-D-mannose 1-phosphate(2-)  (intracellular)
   Genes: MetaCyc_GHAA_1113_MONOMER

12. R02438
   L-rhamnofuranose ⇌ L-rhamnopyranose  (intracellular)

Subsystem: Fructose and mannose metabolism